Pathway: 2-Oxocarboxylic acid metabolism - Pseudomonas wenzhouensis
KEGG pathway pwz01210
Organism: Pseudomonas wenzhouensis (Prokaryotes > Bacteria > other Gammaproteobacteria > Pseudomonas)
Derived from the reference map by orthology, which does not show that the pathway is active here.
Class: Pathway map

2-Oxocarboxylic acids, also called 2-oxo acids and alpha-keto acids, are the most elementary set of metabolites that includes pyruvate (2-oxopropanoate), 2-oxobutanoate, oxaloacetate (2-oxosuccinate) and 2-oxoglutarate. This diagram illustrates the architecture of chain extension and modification reaction modules for 2-oxocarboxylic acids. The chain extension module RM001 is a tricarboxylic pathway where acetyl-CoA derived carbon is used to extend the chain length by one. The chain modification modules RM002 (including RM032) and RM033, together with a reductive amination step (RC00006 or RC00036), generate basic and branched-chain amino acids, respectively. The modification module RM030 is used in the biosynthesis of glucosinolates, a class of plant secondary metabolites, for conversion to oxime followed by addition of thio-glucose moiety. Furthermore, the chain extension from 2-oxoadipate to 2-oxosuberate is followed by coenzyme B biosynthesis in methonogenic archaea.

[Valine/isoleucine biosynthesis, pyruvate => valine / 2-oxobutanoate => isoleucine (module M00019, complete in this genome)]
1) Pyruvate => (S)-2-Acetolactate. (S)-2-Acetolactate + CO2 <=> 2 Pyruvate (R00226, EC 2.2.1.6). Catalysed by acetolactate synthase I/II/III large subunit: J7655_08625, J7655_16370; acetolactate synthase I/III small subunit: ilvN (J7655_16365).
2) (S)-2-Acetolactate <=> 3-Hydroxy-3-methyl-2-oxobutanoic acid (R05071, EC 1.1.1.86). Catalysed by ketol-acid reductoisomerase: ilvC (J7655_16355).
3) 3-Hydroxy-3-methyl-2-oxobutanoic acid => (R)-2,3-Dihydroxy-3-methylbutanoate. (R)-2,3-Dihydroxy-3-methylbutanoate + NADP+ <=> 3-Hydroxy-3-methyl-2-oxobutanoic acid + NADPH + H+ (R04440, EC 1.1.1.86). Catalysed by ketol-acid reductoisomerase: ilvC.
Alternative to steps 2-3: (S)-2-Acetolactate => (R)-2,3-Dihydroxy-3-methylbutanoate. (R)-2,3-Dihydroxy-3-methylbutanoate + NADP+ <=> (S)-2-Acetolactate + NADPH + H+ (R04439, EC 1.1.1.86). Catalysed by ketol-acid reductoisomerase: ilvC.
4) (R)-2,3-Dihydroxy-3-methylbutanoate => 3-Methyl-2-oxobutanoic acid. (R)-2,3-Dihydroxy-3-methylbutanoate <=> 3-Methyl-2-oxobutanoic acid + H2O (R04441, EC 4.2.1.9). Catalysed by dihydroxy-acid dehydratase: ilvD (J7655_19890).
5) 3-Methyl-2-oxobutanoic acid <=> L-Valine. L-Valine + 2-Oxoglutarate <=> 3-Methyl-2-oxobutanoic acid + L-Glutamate (R01214, EC 2.6.1.42). Catalysed by branched-chain amino acid aminotransferase: J7655_02915.
6) New starting compound: 2-Oxobutanoate => (S)-2-Aceto-2-hydroxybutanoate. Pyruvate + 2-Oxobutanoate <=> (S)-2-Aceto-2-hydroxybutanoate + CO2 (R08648, EC 2.2.1.6). Catalysed by acetolactate synthase I/II/III large subunit: J7655_08625, J7655_16370; acetolactate synthase I/III small subunit: ilvN.
7) (S)-2-Aceto-2-hydroxybutanoate <=> (R)-3-Hydroxy-3-methyl-2-oxopentanoate (R05069, EC 1.1.1.86). Catalysed by ketol-acid reductoisomerase: ilvC.
8) (R)-3-Hydroxy-3-methyl-2-oxopentanoate => (R)-2,3-Dihydroxy-3-methylpentanoate. (R)-2,3-Dihydroxy-3-methylpentanoate + NADP+ <=> (R)-3-Hydroxy-3-methyl-2-oxopentanoate + NADPH + H+ (R05068, EC 1.1.1.86). Catalysed by ketol-acid reductoisomerase: ilvC.
9) (R)-2,3-Dihydroxy-3-methylpentanoate => (S)-3-Methyl-2-oxopentanoic acid. (R)-2,3-Dihydroxy-3-methylpentanoate <=> (S)-3-Methyl-2-oxopentanoic acid + H2O (R05070, EC 4.2.1.9). Catalysed by dihydroxy-acid dehydratase: ilvD.
10) (S)-3-Methyl-2-oxopentanoic acid <=> L-Isoleucine. L-Isoleucine + 2-Oxoglutarate <=> (S)-3-Methyl-2-oxopentanoic acid + L-Glutamate (R02199, EC 2.6.1.42). Catalysed by branched-chain amino acid aminotransferase: J7655_02915.

[Citrate cycle, first carbon oxidation, oxaloacetate => 2-oxoglutarate (module M00010, complete in this genome)]
1) Oxaloacetate + Acetyl-CoA => Citrate. Citrate + CoA <=> Acetyl-CoA + H2O + Oxaloacetate (R00351, EC 2.3.3.1, 2.3.3.5). Catalysed by citrate synthase: gltA (J7655_11665); 2-methylcitrate synthase: prpC (J7655_10415).
2) Citrate => Isocitrate. Citrate <=> cis-Aconitate + H2O (R01325, EC 4.2.1.3). Catalysed by aconitate hydratase 2 / 2-methylisocitrate dehydratase: acnB (J7655_12005); aconitate hydratase A / 2-methylisocitrate dehydratase: acnA (J7655_09290). Then: Isocitrate <=> cis-Aconitate + H2O (R01900, EC 4.2.1.3). Catalysed by aconitate hydratase 2 / 2-methylisocitrate dehydratase: acnB; aconitate hydratase A / 2-methylisocitrate dehydratase: acnA. Alternatively: Citrate <=> Isocitrate (R01324, EC 4.2.1.3). Catalysed by aconitate hydratase 2 / 2-methylisocitrate dehydratase: acnB; aconitate hydratase A / 2-methylisocitrate dehydratase: acnA.
3) Isocitrate => 2-Oxoglutarate. Isocitrate + NADP+ <=> Oxalosuccinate + NADPH + H+ (R01899, EC 1.1.1.42). Catalysed by isocitrate dehydrogenase: icd (J7655_11195), J7655_11200. Then: Oxalosuccinate <=> 2-Oxoglutarate + CO2 (R00268, EC 1.1.1.42). Catalysed by isocitrate dehydrogenase: icd, J7655_11200. Alternatively: Isocitrate + NADP+ <=> 2-Oxoglutarate + CO2 + NADPH + H+ (R00267, EC 1.1.1.42). Catalysed by isocitrate dehydrogenase: icd, J7655_11200.

[Leucine biosynthesis, 2-oxoisovalerate => 2-oxoisocaproate (module M00432, complete in this genome)]
1) 3-Methyl-2-oxobutanoic acid + Acetyl-CoA => alpha-Isopropylmalate. alpha-Isopropylmalate + CoA <=> Acetyl-CoA + 3-Methyl-2-oxobutanoic acid + H2O (R01213, EC 2.3.3.13). Catalysed by 2-isopropylmalate synthase: leuA (J7655_15680).
2) alpha-Isopropylmalate => (2R,3S)-3-Isopropylmalate. alpha-Isopropylmalate <=> 2-Isopropylmaleate + H2O (R03968, EC 4.2.1.33). Catalysed by 3-isopropylmalate/(R)-2-methylmalate dehydratase large subunit: leuC (J7655_12555); 3-isopropylmalate/(R)-2-methylmalate dehydratase small subunit: leuD (J7655_12550). Then: (2R,3S)-3-Isopropylmalate <=> 2-Isopropylmaleate + H2O (R04001, EC 4.2.1.33). Catalysed by 3-isopropylmalate/(R)-2-methylmalate dehydratase large subunit: leuC; 3-isopropylmalate/(R)-2-methylmalate dehydratase small subunit: leuD.
3) (2R,3S)-3-Isopropylmalate => 4-Methyl-2-oxopentanoate. (2R,3S)-3-Isopropylmalate + NAD+ <=> (2S)-2-Isopropyl-3-oxosuccinate + NADH + H+ (R04426, EC 1.1.1.85). Catalysed by 3-isopropylmalate dehydrogenase: leuB (J7655_12545). Then: 4-Methyl-2-oxopentanoate + CO2 <=> (2S)-2-Isopropyl-3-oxosuccinate (R01652). Non-enzymatic.

[Ornithine biosynthesis, glutamate => ornithine (module M00028, partly present)]
1) L-Glutamate => N-Acetyl-L-glutamate. Acetyl-CoA + L-Glutamate <=> CoA + N-Acetyl-L-glutamate (R00259, EC 2.3.1.1). Catalysed by glutamate N-acetyltransferase / amino-acid N-acetyltransferase: argJ (J7655_04395); amino-acid N-acetyltransferase: argA (J7655_02065).
2) N-Acetyl-L-glutamate => N-Acetyl-L-glutamate 5-phosphate. ATP + N-Acetyl-L-glutamate <=> ADP + N-Acetyl-L-glutamate 5-phosphate (R02649, EC 2.7.2.8). Catalysed by acetylglutamate kinase: argB (J7655_20540).
3) N-Acetyl-L-glutamate 5-phosphate => N-Acetyl-L-glutamate 5-semialdehyde. N-Acetyl-L-glutamate 5-semialdehyde + Orthophosphate + NADP+ <=> N-Acetyl-L-glutamate 5-phosphate + NADPH + H+ (R03443, EC 1.2.1.38). Catalysed by N-acetyl-gamma-glutamyl-phosphate reductase: J7655_18530.
4) N-Acetyl-L-glutamate 5-semialdehyde => N-Acetylornithine. Reaction R02283. No gene is listed for this step.
5) N-Acetylornithine => L-Ornithine. N-Acetylornithine + H2O <=> Acetate + L-Ornithine (R00669, EC 3.5.1.16). Catalysed by acetylornithine deacetylase: argE (J7655_02060). Alternatively: N-Acetylornithine + L-Glutamate <=> L-Ornithine + N-Acetyl-L-glutamate (R02282, EC 2.3.1.35). Catalysed by glutamate N-acetyltransferase / amino-acid N-acetyltransferase: argJ.

[Isoleucine biosynthesis, pyruvate => 2-oxobutanoate (module M00535, partly present)]
1) Pyruvate => (R)-2-Methylmalate. Reaction R07399. No gene is listed for this step.
2) (R)-2-Methylmalate => 2-Methylmaleate. (R)-2-Methylmalate <=> 2-Methylmaleate + H2O (R03896, EC 4.2.1.35). Catalysed by 3-isopropylmalate/(R)-2-methylmalate dehydratase large subunit: leuC; 3-isopropylmalate/(R)-2-methylmalate dehydratase small subunit: leuD.
3) 2-Methylmaleate => D-erythro-3-Methylmalate. 2-Methylmaleate + H2O <=> D-erythro-3-Methylmalate (R03898, EC 4.2.1.35). Catalysed by 3-isopropylmalate/(R)-2-methylmalate dehydratase large subunit: leuC; 3-isopropylmalate/(R)-2-methylmalate dehydratase small subunit: leuD.
4) D-erythro-3-Methylmalate => 2-Oxobutanoate. 2-Oxobutanoate + CO2 + NADH + H+ <=> D-erythro-3-Methylmalate + NAD+ (R00994, EC 1.1.1.85). Catalysed by 3-isopropylmalate dehydrogenase: leuB.

[Further reactions]
L-Aspartate => 4-Phospho-L-aspartate. ATP + L-Aspartate <=> ADP + 4-Phospho-L-aspartate (R00480, EC 2.7.2.4). Catalysed by aspartate kinase: J7655_13610.
4-Phospho-L-aspartate => L-Aspartate 4-semialdehyde. L-Aspartate 4-semialdehyde + Orthophosphate + NADP+ <=> 4-Phospho-L-aspartate + NADPH + H+ (R02291, EC 1.2.1.11). Catalysed by aspartate-semialdehyde dehydrogenase: asd (J7655_12540).
2-Oxoglutarate <=> L-Glutamate. L-Alanine + 2-Oxoglutarate <=> Pyruvate + L-Glutamate (R00258, EC 2.6.1.2). Catalysed by alanine-synthesizing transaminase: J7655_11735.
Links 2-Oxoglutarate + L-Phenylalanine and L-Glutamate + Phenylpyruvate. L-Phenylalanine + 2-Oxoglutarate <=> Phenylpyruvate + L-Glutamate (R00694, EC 2.6.1.1). Catalysed by aspartate aminotransferase: J7655_06935.
Links 2-Oxoglutarate + L-Tyrosine and L-Glutamate + 3-(4-Hydroxyphenyl)pyruvate. L-Tyrosine + 2-Oxoglutarate <=> 3-(4-Hydroxyphenyl)pyruvate + L-Glutamate (R00734, EC 2.6.1.1). Catalysed by aspartate aminotransferase: J7655_06935.
2-Oxoglutarate => Succinyl-CoA. 2-Oxoglutarate + CoA + NAD+ <=> Succinyl-CoA + CO2 + NADH + H+ (R08549, EC 1.2.1.105). Catalysed by 2-oxoglutarate dehydrogenase E1 component: J7655_11640; dihydrolipoyl dehydrogenase: lpdA (J7655_11630); 2-oxoglutarate dehydrogenase E2 component (dihydrolipoamide succinyltransferase): odhB (J7655_11635).
2-Oxoadipate => Glutaryl-CoA. 2-Oxoadipate + CoA + NAD+ <=> Glutaryl-CoA + CO2 + NADH + H+ (R01933, EC 1.2.1.-). Catalysed by dihydrolipoyl dehydrogenase: lpdA; 2-oxoglutarate dehydrogenase E2 component (dihydrolipoamide succinyltransferase): odhB.
2-Oxoadipate <=> L-2-Aminoadipate. L-2-Aminoadipate + 2-Oxoglutarate <=> 2-Oxoadipate + L-Glutamate (R01939, EC 2.6.1.39). Catalysed by 2-aminoadipate transaminase: J7655_12315.
Pyruvate => Acetyl-CoA. Pyruvate + CoA + NAD+ <=> Acetyl-CoA + CO2 + NADH + H+ (R00209, EC 1.2.1.104). Catalysed by pyruvate dehydrogenase E1 component: aceE (J7655_02905); dihydrolipoyl dehydrogenase: lpdA; pyruvate dehydrogenase E2 component (dihydrolipoyllysine-residue acetyltransferase): aceF (J7655_02900).
3-Methyl-2-oxobutanoic acid => 2-Methylpropanoyl-CoA. 3-Methyl-2-oxobutanoic acid + CoA + NAD+ <=> 2-Methylpropanoyl-CoA + CO2 + NADH + H+ (R01210, EC 1.2.1.25). Catalysed by dihydrolipoyl dehydrogenase: lpdA.
2-Oxobutanoate <=> (S)-2-Aminobutanoate. (S)-2-Aminobutanoate + 2-Oxoglutarate <=> 2-Oxobutanoate + L-Glutamate (R10991, EC 2.6.1.42). Catalysed by branched-chain amino acid aminotransferase: J7655_02915.
(S)-3-Methyl-2-oxopentanoic acid => (S)-2-Methylbutanoyl-CoA. (S)-3-Methyl-2-oxopentanoic acid + CoA + NAD+ <=> (S)-2-Methylbutanoyl-CoA + CO2 + NADH + H+ (R03171, EC 1.2.1.25). Catalysed by dihydrolipoyl dehydrogenase: lpdA.
Oxaloacetate <=> L-Aspartate. L-Aspartate + 2-Oxoglutarate <=> Oxaloacetate + L-Glutamate (R00355, EC 2.6.1.1). Catalysed by aspartate aminotransferase: J7655_06935.
alpha-Isopropylmalate => (2R,3S)-3-Isopropylmalate. (2R,3S)-3-Isopropylmalate <=> alpha-Isopropylmalate (R10170, EC 4.2.1.33). Catalysed by 3-isopropylmalate/(R)-2-methylmalate dehydratase large subunit: leuC; 3-isopropylmalate/(R)-2-methylmalate dehydratase small subunit: leuD.
(2R,3S)-3-Isopropylmalate => 4-Methyl-2-oxopentanoate. (2R,3S)-3-Isopropylmalate + NAD+ <=> 4-Methyl-2-oxopentanoate + CO2 + NADH + H+ (R10052, EC 1.1.1.85). Catalysed by 3-isopropylmalate dehydrogenase: leuB.
4-Methyl-2-oxopentanoate <=> L-Leucine. L-Leucine + 2-Oxoglutarate <=> 4-Methyl-2-oxopentanoate + L-Glutamate (R01090, EC 2.6.1.42). Catalysed by branched-chain amino acid aminotransferase: J7655_02915.
4-Methyl-2-oxopentanoate => 3-Methylbutanoyl-CoA. 4-Methyl-2-oxopentanoate + CoA + NAD+ <=> 3-Methylbutanoyl-CoA + CO2 + NADH + H+ (R01651, EC 1.2.1.25). Catalysed by dihydrolipoyl dehydrogenase: lpdA.
L-Alanine <=> Pyruvate. L-Alanine + Glyoxylate <=> Pyruvate + Glycine (R00369, EC 2.6.1.-). Catalysed by 2-aminoadipate transaminase: J7655_12315.
2-(2'-Methylthio)ethylmalic acid <=> 3-(2'-Methylthio)ethylmalic acid (R08620, EC 4.2.1.170). Catalysed by 3-isopropylmalate/(R)-2-methylmalate dehydratase large subunit: leuC.
Links 2-Oxo-5-methylthiopentanoic acid and Homomethionine. 2-Oxo-5-methylthiopentanoic acid + L-Amino acid <=> Homomethionine + 2-Oxo acid (R08622, EC 2.6.1.-). Catalysed by branched-chain amino acid aminotransferase: J7655_02915.
2-(3'-Methylthio)propylmalic acid <=> 3-(3'-Methylthio)propylmalic acid (R08624, EC 4.2.1.170). Catalysed by 3-isopropylmalate/(R)-2-methylmalate dehydratase large subunit: leuC.
Links 2-Oxo-6-methylthiohexanoic acid and Dihomomethionine. 2-Oxo-6-methylthiohexanoic acid + L-Amino acid <=> Dihomomethionine + 2-Oxo acid (R08626, EC 2.6.1.-). Catalysed by branched-chain amino acid aminotransferase: J7655_02915.
2-(4'-Methylthio)butylmalic acid <=> 3-(4'-Methylthio)butylmalic acid (R08628, EC 4.2.1.170). Catalysed by 3-isopropylmalate/(R)-2-methylmalate dehydratase large subunit: leuC.
2-(5'-Methylthio)pentylmalic acid <=> 3-(5'-Methylthio)pentylmalic acid (R08634, EC 4.2.1.170). Catalysed by 3-isopropylmalate/(R)-2-methylmalate dehydratase large subunit: leuC.
2-(6'-Methylthio)hexylmalic acid <=> 3-(6'-Methylthio)hexylmalic acid (R08641, EC 4.2.1.170). Catalysed by 3-isopropylmalate/(R)-2-methylmalate dehydratase large subunit: leuC.
2-(7'-Methylthio)heptylmalic acid <=> 3-(7'-Methylthio)heptylmalic acid (R08645, EC 4.2.1.170). Catalysed by 3-isopropylmalate/(R)-2-methylmalate dehydratase large subunit: leuC.

[Modules complete in this genome]
Valine/isoleucine biosynthesis, pyruvate => valine / 2-oxobutanoate => isoleucine (M00019)
Citrate cycle, first carbon oxidation, oxaloacetate => 2-oxoglutarate (M00010)
Citrate cycle, second carbon oxidation, 2-oxoglutarate => oxaloacetate (M00011)
Leucine biosynthesis, 2-oxoisovalerate => 2-oxoisocaproate (M00432)
Pyruvate oxidation, pyruvate => acetyl-CoA (M00307)

[Related pathways]
Citrate cycle (TCA cycle); Arginine biosynthesis; Alanine, aspartate and glutamate metabolism; Glycine, serine and threonine metabolism; Cysteine and methionine metabolism; Valine, leucine and isoleucine biosynthesis; Lysine biosynthesis; Lysine degradation; Pyruvate metabolism; Propanoate metabolism; Methane metabolism
